AGORA2 Acinetobacter sp WC 323: Peptide metabolism
Organism: Acinetobacter sp WC 323
18 reactions and 6 genes.

- L-alanyl-L-aspartate + H2O <=> L-alanine + L-aspartate in the cytosol. Hydrolysis of L-alanyl-L-aspartate (EC 3.4.11.23), encoded by (ACINWC323_RS07880 or ACINWC323_RS10530) or ACINWC323_RS16285 or (ACINWC323_RS11010 or ACINWC323_RS15985) or ACINWC323_RS07555. MetaNetX MNXR63966.
- L-alanyl-L-glutamine + H2O <=> L-alanine + L-glutamine in the cytosol. Hydrolysis of L-alanyl-L-glutamine (EC 3.4.11.23), encoded by (ACINWC323_RS10530 or ACINWC323_RS07880) or ACINWC323_RS16285 or (ACINWC323_RS15985 or ACINWC323_RS11010) or ACINWC323_RS07555. MetaNetX MNXR63967.
- L-alanyl-L-glutamate + H2O <=> L-alanine + L-glutamate in the cytosol. Hydrolysis of L-alanyl-L-glutamate (EC 3.4.11.23), encoded by (ACINWC323_RS07880 or ACINWC323_RS10530) or ACINWC323_RS16285 or (ACINWC323_RS11010 or ACINWC323_RS15985) or ACINWC323_RS07555. MetaNetX MNXR46338.
- L-alanylglycine + H2O <=> L-alanine + Glycine in the cytosol. Hydrolysis of L-alanylglycine (EC 3.4.11.23), encoded by (ACINWC323_RS07880 or ACINWC323_RS10530) or ACINWC323_RS16285 or (ACINWC323_RS15985 or ACINWC323_RS11010) or ACINWC323_RS07555. MetaNetX MNXR63968.
- L-alanyl-L-histidine + H2O <=> L-alanine + L-histidine in the cytosol. Hydrolysis of L-alanyl-L-histidine (EC 3.4.11.23), encoded by (ACINWC323_RS07880 or ACINWC323_RS10530) or ACINWC323_RS16285 or (ACINWC323_RS11010 or ACINWC323_RS15985) or ACINWC323_RS07555. MetaNetX MNXR63969.
- L-alanyl-L-leucine + H2O <=> L-alanine + L-leucine in the cytosol. Hydrolysis of L-alanyl-L-leucine (EC 3.4.11.23), encoded by (ACINWC323_RS07880 or ACINWC323_RS10530) or ACINWC323_RS16285 or (ACINWC323_RS15985 or ACINWC323_RS11010) or ACINWC323_RS07555. MetaNetX MNXR14387.
- L-alanyl-L-threonine + H2O <=> L-alanine + L-threonine in the cytosol. Hydrolysis of L-alanyl-L-threonine (EC 3.4.11.23), encoded by (ACINWC323_RS10530 or ACINWC323_RS07880) or ACINWC323_RS16285 or (ACINWC323_RS15985 or ACINWC323_RS11010) or ACINWC323_RS07555. MetaNetX MNXR80879.
- H2O + L-methionyl-L-alanine <=> L-alanine + L-methionine in the cytosol. Hydrolysis of L-methionyl-L-alanine (EC 3.4.11.23), encoded by (ACINWC323_RS10530 or ACINWC323_RS07880) or ACINWC323_RS16285 or (ACINWC323_RS15985 or ACINWC323_RS11010) or ACINWC323_RS07555. MetaNetX MNXR80876.
- Glycyl-L-methionine + H2O <=> Glycine + L-methionine in the cytosol. Hydrolysis of Glycyl-L-methionine (EC 3.4.11.23), encoded by (ACINWC323_RS10530 or ACINWC323_RS07880) or ACINWC323_RS16285 or (ACINWC323_RS15985 or ACINWC323_RS11010) or ACINWC323_RS07555. MetaNetX MNXR63965.
- Glycyl-L-asparagine + H2O <=> L-asparagine + Glycine in the cytosol. Hydrolysis of Glycyl-L-asparagine (EC 3.4.11.23), encoded by (ACINWC323_RS07880 or ACINWC323_RS10530) or ACINWC323_RS16285 or (ACINWC323_RS15985 or ACINWC323_RS11010) or ACINWC323_RS07555. MetaNetX MNXR63971.
- Glycyl-L-aspartate + H2O <=> L-aspartate + Glycine in the cytosol. Hydrolysis of Glycyl-L-aspartate (EC 3.4.11.23), encoded by (ACINWC323_RS07880 or ACINWC323_RS10530) or ACINWC323_RS16285 or (ACINWC323_RS11010 or ACINWC323_RS15985) or ACINWC323_RS07555. MetaNetX MNXR63975.
- Glycyl-L-glutamine + H2O <=> L-glutamine + Glycine in the cytosol. Hydrolysis of Glycyl-L-glutamine (EC 3.4.11.23), encoded by (ACINWC323_RS10530 or ACINWC323_RS07880) or ACINWC323_RS16285 or (ACINWC323_RS15985 or ACINWC323_RS11010) or ACINWC323_RS07555. MetaNetX MNXR63972.
- Glycyl-L-glutamate + H2O <=> L-glutamate + Glycine in the cytosol. Hydrolysis of Glycyl-L-glutamate (EC 3.4.11.23), encoded by (ACINWC323_RS10530 or ACINWC323_RS07880) or ACINWC323_RS16285 or (ACINWC323_RS11010 or ACINWC323_RS15985) or ACINWC323_RS07555. MetaNetX MNXR63973.
- Glycylleucine + H2O <=> Glycine + L-leucine in the cytosol. Hydrolysis of Glycylleucine (EC 3.4.11.2), encoded by (ACINWC323_RS10530 or ACINWC323_RS07880) or ACINWC323_RS16285 or (ACINWC323_RS15985 or ACINWC323_RS11010) or ACINWC323_RS07555. MetaNetX MNXR100349.
- Glycylphenylalanine + H2O <=> Glycine + L-phenylalanine in the cytosol. Hydrolysis of Glycylphenylalanine (EC 3.4.11.2), encoded by (ACINWC323_RS07880 or ACINWC323_RS10530) or ACINWC323_RS16285 or (ACINWC323_RS15985 or ACINWC323_RS11010) or ACINWC323_RS07555. MetaNetX MNXR100357.
- Glycylproline + H2O <=> Glycine + L-proline in the cytosol. Hydrolysis of Prolylglycine (EC 3.4.13.18), encoded by (ACINWC323_RS10530 or ACINWC323_RS07880) or ACINWC323_RS16285 or (ACINWC323_RS11010 or ACINWC323_RS15985) or ACINWC323_RS07555. MetaNetX MNXR100360.
- Glycyl-L-tyrosine + H2O <=> Glycine + L-tyrosine in the cytosol. Hydrolysis of Glycyl-L-tyrosine (EC 3.4.11.23), encoded by (ACINWC323_RS10530 or ACINWC323_RS07880) or ACINWC323_RS16285 or (ACINWC323_RS11010 or ACINWC323_RS15985) or ACINWC323_RS07555. MetaNetX MNXR29607.
- Gly-Cys + H2O => L-cysteine + Glycine in the cytosol. Gly-Cys aminopeptidase, encoded by (ACINWC323_RS07880 or ACINWC323_RS10530) or ACINWC323_RS16285 or (ACINWC323_RS15985 or ACINWC323_RS11010) or ACINWC323_RS07555. MetaNetX MNXR29604.

Genes: ACINWC323_RS07880, ACINWC323_RS10530, ACINWC323_RS16285, ACINWC323_RS11010, ACINWC323_RS15985, ACINWC323_RS07555